Tyrosine, Tryptophan, and Phenylalanine Metabolism in an organism or community that the file does not name
Subsystem of SRR9220361.asm1 (Gibbons-Lab/2021_microbiome_course_data), a genome-scale metabolic model of an organism or community that the file does not name. It holds 24 reactions and 28 genes.
The model file names no subsystems; reactions are grouped by the subsystem or pathway that their identifiers have in BiGG, VMH, KEGG or MetaCyc, so a group may be only a fragment of its pathway.

1. Amidase (AMID2), EC 3.5.1.11, 3.5.1.4
   H2O + 2 Phenylacetamide -> Ammonium + Phenylacetic acid  (cytosol)
   Genes: k141_133_36 or k141_87_22

2. 3-deoxy-D-arabino-heptulosonate 7-phosphate synthetase (DDPA), EC 2.5.1.54
   D-Erythrose 4-phosphate + H2O + Phosphoenolpyruvate -> 2-Dehydro-3-deoxy-D-arabino-heptonate 7-phosphate + Phosphate  (cytosol)
   Genes: k141_194_28 or k141_31_6

3. 3-dehydroquinate synthase (DHQS), EC 4.2.3.4
   2-Dehydro-3-deoxy-D-arabino-heptonate 7-phosphate -> 3-Dehydroquinate + Phosphate  (cytosol)
   Genes: k141_194_29

4. 3-dehydroquinate dehydratase, irreversible (DHQTi), EC 4.2.1.10
   3-Dehydroquinate -> 3-Dehydroshikimate + H2O  (cytosol)
   Genes: k141_148_5 or k141_163_22 or k141_171_62 or k141_194_29

5. Shikimate dehydrogenase (SHK3Dr), EC 1.1.1.25, 1.1.1.282
   3-Dehydroshikimate + H+ + NADPH <-> NADP+ + Shikimate  (cytosol)
   Genes: k141_194_29 or k141_31_7

6. Shikimate kinase (SHKK), EC 2.7.1.71
   ATP + Shikimate -> ADP + H+ + Shikimate 5-phosphate  (cytosol)
   Genes: k141_194_29 or k141_194_33

7. 3-phosphoshikimate 1-carboxyvinyltransferase (PSCVT), EC 2.5.1.19
   Phosphoenolpyruvate + Shikimate 5-phosphate <-> 5-O-(1-Carboxyvinyl)-3-phosphoshikimate + Phosphate  (cytosol)
   Genes: k141_194_29 or k141_194_32

8. Chorismate synthase (CHORS), EC 4.2.3.5
   5-O-(1-Carboxyvinyl)-3-phosphoshikimate -> Chorismate + Phosphate  (cytosol)
   Genes: k141_194_30

9. Anthranilate synthase (ANS), EC 4.1.3.27
   Chorismate + L-Glutamine -> Anthranilate + L-Glutamate + H+ + Pyruvate  (cytosol)
   Genes: k141_124_21 or k141_124_22 or k141_124_23 or (k141_124_20 and k141_124_23) or (k141_124_21 and k141_124_23) or (k141_124_22 and k141_124_23)

10. Anthranilate phosphoribosyltransferase (ANPRT), EC 2.4.2.18
   Anthranilate + 5-Phospho-alpha-D-ribose 1-diphosphate -> Diphosphate + N-(5-Phospho-D-ribosyl)anthranilate  (cytosol)
   Genes: k141_124_21 or k141_124_23

11. Phosphoribosylanthranilate isomerase (irreversible) (PRAIi), EC 5.3.1.24
   N-(5-Phospho-D-ribosyl)anthranilate -> 1-(2-Carboxyphenylamino)-1-deoxy-D-ribulose 5-phosphate  (cytosol)
   Genes: k141_124_19 or k141_124_20

12. Indole-3-glycerol-phosphate synthase (IGPS), EC 4.1.1.48
   1-(2-Carboxyphenylamino)-1-deoxy-D-ribulose 5-phosphate + H+ -> C'-(3-Indolyl)-glycerol 3-phosphate + CO2 + H2O  (cytosol)
   Genes: k141_124_20

13. Tryptophan synthase (indoleglycerol phosphate) (TRPS1), EC 4.2.1.20
   C'-(3-Indolyl)-glycerol 3-phosphate + L-Serine -> Glyceraldehyde 3-phosphate + H2O + L-Tryptophan  (cytosol)
   Genes: k141_124_17 or k141_124_18 or (k141_124_17 and k141_124_18)

14. Tryptophan synthase (indoleglycerol phosphate) (TRPS3), EC 4.1.2.8, 4.2.1.20
   C'-(3-Indolyl)-glycerol 3-phosphate -> Glyceraldehyde 3-phosphate + Indole  (cytosol)
   Genes: k141_124_17 or k141_124_18 or (k141_124_17 and k141_124_18)

15. Tryptophan synthase (indole) (TRPS2), EC 4.2.1.122, 4.2.1.20
   Indole + L-Serine -> H2O + L-Tryptophan  (cytosol)
   Genes: k141_124_18 or (k141_124_17 and k141_124_18)

16. Phenylalanine transaminase (PHETA1), EC 2.6.1.1, 2.6.1.5, 2.6.1.57, 2.6.1.9
   2-Oxoglutarate + L-Phenylalanine <-> L-Glutamate + Phenylpyruvate  (cytosol)
   Genes: k141_137_9 or k141_13_29 or k141_194_15 or k141_206_64 or k141_27_57 or k141_27_96

17. Tyrosine transaminase (TYRTA), EC 2.6.1.1, 2.6.1.5, 2.6.1.57, 2.6.1.9
   2-Oxoglutarate + L-Tyrosine <-> 3-(4-Hydroxyphenyl)pyruvate + L-Glutamate  (cytosol)
   Genes: k141_137_9 or k141_13_29 or k141_194_15 or k141_206_64 or k141_27_57 or k141_27_96

18. Tyrosine transaminase  irreversible (TYRTAi), EC 2.6.1.1, 2.6.1.5, 2.6.1.57, 2.6.1.9
   3-(4-Hydroxyphenyl)pyruvate + L-Glutamate -> 2-Oxoglutarate + L-Tyrosine  (cytosol)
   Genes: k141_13_29

19. Chorismate mutase (CHORM), EC 5.4.99.5
   Chorismate -> Prephenate  (cytosol)
   Genes: k141_194_28 or k141_194_34 or k141_31_6 or k141_81_36

20. Prephenate dehydrogenase (PPND), EC 1.3.1.12
   NAD+ + Prephenate -> 3-(4-Hydroxyphenyl)pyruvate + CO2 + NADH  (cytosol)
   Genes: k141_194_31 or k141_194_32

21. Prephenate dehydrogenase  NADP (PPND2), EC 1.3.1.13
   NADP+ + Prephenate -> 3-(4-Hydroxyphenyl)pyruvate + CO2 + NADPH  (cytosol)
   Genes: k141_194_31

22. Prephenate dehydratase (PPNDH), EC 4.2.1.51, 4.2.1.91
   H+ + Prephenate -> CO2 + H2O + Phenylpyruvate  (cytosol)
   Genes: k141_194_34 or k141_81_36

23. Quinate dehydrogenase (QUINDH), EC 1.1.1.24, 1.1.1.282
   NAD+ + Quinate -> 3-Dehydroquinate + H+ + NADH  (cytosol)
   Genes: k141_31_7

24. Quinate dehydrogenase (NADP) (QUINDHyi)
   NADP+ + Quinate -> 3-Dehydroquinate + H+ + NADPH  (cytosol)
   Genes: k141_31_7

Genes: k141_133_36, k141_87_22, k141_124_21, k141_124_23, k141_124_22, k141_124_20, k141_194_28, k141_194_34, k141_31_6, k141_81_36, k141_194_30, k141_194_29, k141_148_5, k141_163_22, k141_171_62, k141_137_9, k141_13_29, k141_194_15, k141_206_64, k141_27_57, k141_27_96, k141_194_31, k141_194_32, k141_124_19, k141_31_7, k141_194_33, k141_124_17, k141_124_18